One subsystem of blankName (saracardoso/Metabolic_Models), a genome-scale metabolic model of Homo sapiens: 29 reactions and 23 genes.

1. MAR01945, EC 1.14.99.9
   H+ + NADPH + O2 + pregnenolone → 17alpha-hydroxypregnenolone + H2O + NADP+  (endoplasmic reticulum)
   Genes: CYP17A1

2. MAR01960, EC 1.14.99.-
   17alpha-hydroxypregnenolone + NADPH + O2 ⇌ acetate + dehydroepiandrosterone + H2O + NADP+  (endoplasmic reticulum)
   Genes: CYP17A1 or BCO2
   Evidence: PMID 7578007, 10049998, 7578007, 10049998

3. MAR01968, EC 1.1.1.145
   dehydroepiandrosterone + NAD+ → 5-androstene-3,17-dione + H+ + NADH  (endoplasmic reticulum)
   Genes: HSD3B1 or HSD3B2 Closed in the default model.

4. MAR01971, EC 5.3.3.1
   5-androstene-3,17-dione + H+ + NAD+ → 4-androstene-3,17-dione + NADH  (endoplasmic reticulum)
   Genes: HSD3B1 or HSD3B2
   Evidence: PMID 2243100, 9536209 Closed in the default model.

5. MAR01974, EC 1.1.1.62, 1.1.1.64
   4-androstene-3,17-dione + H+ + NADPH → NADP+ + testosterone  (endoplasmic reticulum)
   Genes: HSD17B6 or HSD17B2 or HSD17B1 or HSD17B3 or HSD17B7 or HSD17B12 or AKR1C3 or HSD17B11 or HSD17B8
   Evidence: PMID 10049998 Closed in the default model.

6. MAR01977, EC 1.3.1.22
   H+ + NADPH + testosterone → 5-alpha-dihydrotestosterone + NADP+  (endoplasmic reticulum)
   Genes: SRD5A3 or SRD5A1 or SRD5A2
   Evidence: PMID 2339109, 1944596, 9208814, 17986282, 9536209 Closed in the default model.

7. MAR02015, EC 1.3.1.22
   4-androstene-3,17-dione + H+ + NADPH ⇌ 5alpha-androstane-3,17-dione + NADP+  (endoplasmic reticulum)
   Genes: SRD5A3 or SRD5A1 or SRD5A2

8. MAR02017, EC 1.1.1.209, 1.1.1.213, 1.1.1.50
   5alpha-androstane-3,17-dione + H+ + NADH → androsterone + NAD+  (endoplasmic reticulum)
   Genes: AKR1C2 or AKR1C1 or AKR1C3 or AKR1C4 Closed in the default model.

9. MAR02019, EC 1.1.1.209, 1.1.1.213, 1.1.1.50
   5alpha-androstane-3,17-dione + H+ + NADPH → androsterone + NADP+  (endoplasmic reticulum)
   Genes: AKR1C2 or AKR1C1 or AKR1C3 or AKR1C4

10. MAR02020, EC 3.1.6.2
   androsterone sulfate + H2O ⇌ androsterone + H+ + sulfate  (cytosol)
   Genes: STS
   Evidence: PMID 2969800

11. MAR02025, EC 3.1.6.2
   5-alpha-dihydrotestosterone + H+ + sulfate ⇌ 5alpha-dihydrotestosterone-sulfate + H2O  (cytosol)
   Genes: STS
   Evidence: PMID 11886493

12. MAR01944, EC 1.14.99.9
   H+ + NADPH + O2 + pregnenolone → 17alpha-hydroxypregnenolone + H2O + NADP+  (cytosol)
   Genes: CYP17A1
   Evidence: PMID 10406467

13. MAR01958, EC 4.1.2.30
   17alpha-hydroxypregnenolone + 2 H+ + 2 NADPH + O2 → acetaldehyde + dehydroepiandrosterone + 2 H2O + 2 NADP+  (cytosol)
   Genes: CYP17A1
   Evidence: PMID 10406467, 9536209 Closed in the default model.

14. MAR01967, EC 1.1.1.145
   dehydroepiandrosterone + NAD+ → 5-androstene-3,17-dione + H+ + NADH  (cytosol)
   Genes: HSD3B1 or HSD3B2 Closed in the default model.

15. MAR01970, EC 5.3.3.1
   5-androstene-3,17-dione + H+ + NAD+ → 4-androstene-3,17-dione + NADH  (cytosol)
   Genes: HSD3B1 or HSD3B2
   Evidence: PMID 2243100, 9536209 Closed in the default model.

16. MAR01973, EC 1.1.1.62, 1.1.1.64
   4-androstene-3,17-dione + H+ + NADPH → NADP+ + testosterone  (cytosol)
   Genes: HSD17B6 or HSD17B2 or HSD17B1 or HSD17B3 or HSD17B7 or HSD17B12 or AKR1C3 or HSD17B11 or HSD17B8
   Evidence: PMID 2197970, 8547185, 8075637, 9536209, 10049998

17. MAR01976, EC 1.3.1.22
   H+ + NADPH + testosterone → 5-alpha-dihydrotestosterone + NADP+  (cytosol)
   Genes: SRD5A3 or SRD5A1 or SRD5A2
   Evidence: PMID 2339109, 1944596, 9208814, 17986282, 9536209 Closed in the default model.

18. MAR01978, EC 1.1.1.50
   5-alpha-dihydrotestosterone + H+ + NADPH ⇌ 5alpha-androstane-3alpha,17beta-diol + NADP+  (cytosol)
   Genes: AKR1C4
   Evidence: PMID 11134149, 10487690

19. MAR02014, EC 1.3.1.3, 1.3.99.6
   4-androstene-3,17-dione + H+ + NADPH ⇌ 5alpha-androstane-3,17-dione + NADP+  (cytosol)
   Genes: AKR1D1

20. MAR02016, EC 1.1.1.209, 1.1.1.213, 1.1.1.50
   5alpha-androstane-3,17-dione + H+ + NADH → androsterone + NAD+  (cytosol)
   Genes: AKR1C2 or AKR1C1 or AKR1C3 or AKR1C4

21. MAR02018, EC 1.1.1.209, 1.1.1.213, 1.1.1.50
   5alpha-androstane-3,17-dione + H+ + NADPH → androsterone + NADP+  (cytosol)
   Genes: AKR1C2 or AKR1C1 or AKR1C3 or AKR1C4 Closed in the default model.

22. MAR01969, EC 2.8.2.4
   dehydroepiandrosterone + PAPS → dehydroepiandrosterone sulfate + H+ + PAP  (cytosol)
   Genes: SULT1E1
   Evidence: PMID 7589785, 10049998

23. MAR01959, EC 1.14.99.-
   17alpha-hydroxypregnenolone + NADPH + O2 → acetate + dehydroepiandrosterone + H2O + NADP+  (cytosol)
   Genes: CYP17A1 or BCO2
   Evidence: PMID 7578007, 10049998, 7578007, 10049998

24. MAR01962, EC 2.8.2.2
   17alpha-hydroxypregnenolone + PAPS → 17alpha-hydroxypregnenolone sulfate + H+ + PAP  (cytosol)
   Genes: SULT2B1
   Evidence: PMID 1606923, 10049998

25. MAR01963, EC 3.1.6.2
   17alpha-hydroxypregnenolone sulfate + H2O → 17alpha-hydroxypregnenolone + H+ + sulfate  (cytosol)
   Genes: STS
   Evidence: PMID 1606923, 10049998 Closed in the default model.

26. MAR01982, EC 1.1.1.145
   17alpha-hydroxypregnenolone + NAD+ → H+ + NADH + pregn-5-ene-3,20-dione-17-ol  (cytosol)
   Genes: HSD3B1 or HSD3B2
   Evidence: PMID 2243100, 2770297, 1944309, 12832414 Closed in the default model.

27. MAR01983, EC 5.3.3.1
   pregn-5-ene-3,20-dione-17-ol → 17alpha-hydroxyprogesterone  (cytosol)
   Genes: HSD3B1 or HSD3B2
   Evidence: PMID 2243100 Closed in the default model.

28. MAR01952, EC 2.8.2.2
   PAPS + pregnenolone → H+ + PAP + pregnenolone sulfate  (cytosol)
   Genes: SULT2B1

29. MAR01953, EC 3.1.6.2
   H2O + pregnenolone sulfate → H+ + pregnenolone + sulfate  (cytosol)
   Genes: STS
   Evidence: PMID 10049998, 1606923 Closed in the default model.

Genes: CYP17A1, SULT2B1, STS, BCO2, HSD3B1, HSD3B2, SULT1E1, HSD17B6, HSD17B2, HSD17B1, HSD17B3, HSD17B7, HSD17B12, AKR1C3, HSD17B11, HSD17B8, SRD5A3, SRD5A1, SRD5A2, AKR1C4, AKR1D1, AKR1C2, AKR1C1

Subsystem: Androgen metabolism